THIAZOLE-SYN-GS1 in an organism or community that the file does not name
Subsystem of GCA_000011065.1 (dienerlab/2026_strain_course), a genome-scale metabolic model of an organism or community that the file does not name. It holds 6 reactions and 6 genes.

1. 1-Deoxy-D-xylulose-5-phosphate pyruvate-lyase (carboxylating) (rxn03909_c0), EC 2.2.1.7
   Pyruvate + H+ + Glyceraldehyde3-phosphate → CO2 + 1-deoxy-D-xylulose5-phosphate  (cytosol)
   Genes: AE015928_1_1440 or AE015928_1_4204
   KEGG R05636; MetaNetX MNXR97831

2. thiazole synthase (rxn27289_c0), EC 2.8.1.10
   1-deoxy-D-xylulose5-phosphate + C-terminal Gly-NH-CH(2)-C(O)SH residue + Iminoglycine → 2 H2O + C-terminal Gly-Gly residue + (2R,5Z)-4-methyl-5-[2-(phosphonatooxy)ethylidene]-2,5-dihydro-1,3-thiazole-2-carboxylate  (cytosol)
   Genes: AE015928_1_667

3. ATP:[ThiS] adenylyltransferase (rxn25839_c0), EC 2.7.7.73
   ATP + C-terminal Gly-Gly residue → PPi + Adenylated-ThiS-Proteins  (cytosol)
   Genes: AE015928_1_664

4. RXN-9788 (rxn25838_c0), EC 2.8.1.7
   2 Reducedferredoxin + a ThiI persulfide + Adenylated-ThiS-Proteins → AMP + 2 Oxidizedferredoxin + a [ThiI sulfur-carrier protein]-L-cysteine + C-terminal Gly-NH-CH(2)-C(O)SH residue  (cytosol)
   Genes: AE015928_1_3495

5. RXN-9787 (rxn25837_c0), EC 2.8.1.7
   L-Cysteine + a [ThiI sulfur-carrier protein]-L-cysteine → L-Alanine + a ThiI persulfide  (cytosol)
   Genes: AE015928_1_3495

6. 2-iminoacetate synthase (rxn90017_c0), EC 4.1.99.19
   NADPH + S-Adenosyl-L-methionine + L-Tyrosine → H+ + NADP + L-Methionine + 5'-Deoxyadenosine + Iminoglycine + p-Cresol  (cytosol)
   Genes: AE015928_1_665

Genes: AE015928_1_1440, AE015928_1_4204, AE015928_1_3495, AE015928_1_664, AE015928_1_667, AE015928_1_665